Nitrogen metabolism in Escherichia coli KTE127
Subsystem of AGORA2 Escherichia coli KTE127, a genome-scale metabolic model of Escherichia coli KTE127, version 2.01. It holds 7 reactions and 6 genes.

reaction | equation | compartment | EC | gene rule | PMID
carbamate hydro-lyase | Cyanate + H2O => Carbamate | cytosol | 4.2.1.104 | A1YE_RS18670 or WP_000616247.1 | -
carbamate hydro-lyase | Carbamate + 2 H+ <=> CO2 + Ammonium | cytosol | 4.2.1.104 | WP_000616247.1 or A1YE_RS18670 | -
Cyanate C-N-lyase | Cyanate + H+ + Bicarbonate <=> Carbamate + CO2 | cytosol | - | WP_000616247.1 or A1YE_RS18670 | -
NADH:hydroxylamine oxidoreductase | H2O + NAD+ + Ammonium <=> 2 H+ + Hydroxylamine + NADH | cytosol | - | WP_000458817.1 or A1YE_RS15845 | -
nitric oxide dioxygenase | NADH + 2 Nitric oxide + 2 O2 => H+ + NAD+ + 2 Nitrate | cytosol | 1.14.12.17 | 1182714.3.3675_88.peg | -
nitric oxide dioxygenase | NADPH + 2 Nitric oxide + 2 O2 => H+ + NADP+ + 2 Nitrate | cytosol | 1.14.12.17 | 1182714.3.3675_88.peg | -
Ureidoglycolate hydrolase | H2O + 2 H+ + (-)-Ureidoglycolate => CO2 + glyoxylate + 2 Ammonium | cytosol | 3.5.3.19 | A1YE_RS17880 | -

Genes: A1YE_RS18670, WP_000616247.1, WP_000458817.1, A1YE_RS15845, 1182714.3.3675_88.peg, A1YE_RS17880